Pathway: Glutathione metabolism - Lacticaseibacillus paracasei Zhang
KEGG pathway lcz00480
Organism: Lacticaseibacillus paracasei Zhang (Prokaryotes > Bacteria > Bacilli > Lacticaseibacillus)
Genes are placed on KEGG's reference pathway by orthology. The organism may not use every step.
Class: Metabolism > Metabolism of other amino acids

Reactions:
- L-Glutamate => gamma-L-Glutamyl-L-cysteine. ATP + L-Glutamate + L-Cysteine <=> ADP + Orthophosphate + gamma-L-Glutamyl-L-cysteine (R00894, EC 6.3.2.2). Catalysed by glutamate---cysteine ligase: LCAZH_1184.
- NADPH + Glutathione disulfide => NADP+ + Glutathione. 2 Glutathione + NADP+ <=> Glutathione disulfide + NADPH + H+ (R00115, EC 1.8.1.7). Catalysed by glutathione reductase (NADPH): LCAZH_2147, LCAZH_2595.
- Glutathione => Glutathione disulfide. Hydrogen peroxide + 2 Glutathione <=> Glutathione disulfide + 2 H2O (R00274, EC 1.11.1.9). Catalysed by glutathione peroxidase: LCAZH_0836.
- Cys-Gly => Glycine + L-Cysteine. Cys-Gly + H2O <=> L-Cysteine + Glycine (R00899, EC 3.4.11.2). Catalysed by aminopeptidase N: LCAZH_0499.
- RX + Glutathione => R-S-Glutathione. RX + Glutathione <=> Halide + R-S-Glutathione (R03522, EC 2.5.1.18). Catalysed by glutathione S-transferase: LCAZH_1208.
- R-S-Cysteinylglycine => S-Substituted L-cysteine + Glycine. R-S-Cysteinylglycine + H2O <=> S-Substituted L-cysteine + Glycine (R04951, EC 3.4.11.2). Catalysed by aminopeptidase N: LCAZH_0499.
- NADP+ => NADPH. 6-Phospho-D-gluconate + NADP+ <=> D-Ribulose 5-phosphate + CO2 + NADPH + H+ (R01528, EC 1.1.1.44). Catalysed by 6-phosphogluconate dehydrogenase: LCAZH_0262, LCAZH_1670, LCAZH_2746.
- NADP+ => NADPH. beta-D-Glucose 6-phosphate + NADP+ <=> D-Glucono-1,5-lactone 6-phosphate + NADPH + H+ (R02736, EC 1.1.1.363, 1.1.1.49). Catalysed by glucose-6-phosphate 1-dehydrogenase: LCAZH_0721.
- L-Ornithine => Putrescine. L-Ornithine <=> Putrescine + CO2 (R00670, EC 4.1.1.17). Catalysed by ornithine decarboxylase: LCAZH_1644.
